metannogen (qiqiguana/candor): Reactions with no subsystem (part 1 of 3)
Organism: an organism or community that the file does not name
575 reactions.

1. UDP_glucose __> Biomass
   UDP_glucose → Biomass  (cytosol)

2. UDP_glucose __> Biomass
   UDP_glucose → Biomass  (microsome)

3. Heme __> Biomass
   Heme → Biomass  (cytosol)

4. UDP_N_acetyl_D_glucosamine __> Biomass
   UDP N acetyl D glucosamine → Biomass  (microsome)

5. GTP __> Biomass
   GTP → Biomass  (cytosol)

6. GTP __> Biomass
   GTP → Biomass  (mitochondrium)

7. UDP_D_galactose __> Biomass
   UDP D galactose → Biomass  (cytosol)

8. UDP_D_galactose __> Biomass
   UDP D galactose → Biomass  (microsome)

9. CTP __> Biomass
   CTP → Biomass  (cytosol)

10. CTP __> Biomass
   CTP → Biomass  (mitochondrium)

11. GDP_mannose __> Biomass
   GDP_mannose → Biomass  (cytosol)

12. GDP_mannose __> Biomass
   GDP_mannose → Biomass  (microsome)

13. N_Acetyl_D_glucosamine __> Biomass
   N Acetyl D glucosamine → Biomass  (cytosol)

14. Phosphatidylcholine __> Biomass
   Phosphatidylcholine → Biomass  (cytosol)

15. UDP_glucuronate __> Biomass
   UDP_glucuronate → Biomass  (cytosol)

16. UDP_N_acetyl_D_galactosamine __> Biomass
   UDP N acetyl D galactosamine → Biomass  (cytosol)

17. Dihydrobiopterin __> Biomass
   Dihydrobiopterin → Biomass  (cytosol)

18. N_Acetylneuraminate __> Biomass
   N_Acetylneuraminate → Biomass  (cytosol)

19. dGTP __> Biomass
   dGTP → Biomass  (cytosol)

20. dGTP __> Biomass
   dGTP → Biomass  (mitochondrium)

21. PE __> Biomass
   PE → Biomass  (cytosol)

22. Triacylglycerol __> Biomass
   Triacylglycerol → Biomass  (cytosol)

23. dCTP __> Biomass
   dCTP → Biomass  (cytosol)

24. dCTP __> Biomass
   dCTP → Biomass  (mitochondrium)

25. dTTP __> Biomass
   dTTP → Biomass  (cytosol)

26. dTTP __> Biomass
   dTTP → Biomass  (mitochondrium)

27. Sphingomyelin __> Biomass
   Sphingomyelin → Biomass  (cytosol)

28. Sphingomyelin __> Biomass
   Sphingomyelin → Biomass  (lysosome)

29. Sphingomyelin __> Biomass
   Sphingomyelin → Biomass  (microsome)

30. N_Acetyl_D_mannosamine __> Biomass
   N Acetyl D mannosamine → Biomass  (cytosol)

31. Glucosylceramide __> Biomass
   Glucosylceramide → Biomass  (cytosol)

32. Glucosylceramide __> Biomass
   Glucosylceramide → Biomass  (microsome)

33. Cholesterol_ester __> Biomass
   Cholesterol_ester → Biomass  (cytosol)

34. Cholesterol_ester __> Biomass
   Cholesterol_ester → Biomass  (lysosome)

35. Cholesterol_ester __> Biomass
   Cholesterol_ester → Biomass  (microsome)

36. Phosphatidylserine __> Biomass
   Phosphatidylserine → Biomass  (cytosol)

37. 1_Acyl_sn_glycero_3_phosphocholine __> Biomass
   1 Acyl sn glycero 3 phosphocholine → Biomass  (cytosol)

38. Cardiolipin __> Biomass
   Cardiolipin → Biomass  (cytosol)

39. 3'_Phosphoadenylyl_sulfate __> Biomass + Adenosine_3',5'_bisphosphate
   3' Phosphoadenylyl sulfate → Biomass + Adenosine 3',5' bisphosphate  (cytosol)

40. Adenosine 3',5' bisphosphate 3' phosphohydrolase
   Adenosine 3',5' bisphosphate + H2O → AMP + Orthophosphate  (cytosol)

41. 3'_Phosphoadenylyl_sulfate <=> Adenosine_3',5'_bisphosphate + activated_sulphur
   3' Phosphoadenylyl sulfate ⇌ Adenosine 3',5' bisphosphate + activated_sulphur  (cytosol)

42. 3' Phosphoadenylylsulfate:amine N sulfotransferase
   3' Phosphoadenylyl sulfate + Amine ⇌ Adenosine 3',5' bisphosphate + Sulfamate  (cytosol)

43. Cholesterol __> Biomass
   Cholesterol → Biomass  (peroxysome)

44. UDP_D_xylose __> Biomass
   UDP D xylose → Biomass  (microsome)

45. GDP_L_fucose __> Biomass
   GDP L fucose → Biomass  (microsome)

46. N_Acetyl_D_galactosamine __> Biomass
   N Acetyl D galactosamine → Biomass  (microsome)

47. beta_D_Galactosyl_1,4_beta_D_glucosylceramide __> Biomass
   beta D Galactosyl 1,4 beta D glucosylceramide → Biomass  (microsome)

48. UTP __> Biomass
   UTP → Biomass  (mitochondrium)

49. dATP __> Biomass
   dATP → Biomass  (mitochondrium)

50. Procollagen_5_hydroxy_L_lysine __> Biomass
   Procollagen 5 hydroxy L lysine → Biomass  (other network)

51. Activated_methyl_group __> Biomass
   Activated methyl group → Biomass  (other network)

52. ATP __> Biomass
   ATP → Biomass  (unknown compartment)

53. L_Lysine __> Biomass
   L_Lysine → Biomass  (unknown compartment)

54. L_Aspartate __> Biomass
   L_Aspartate → Biomass  (unknown compartment)

55. L_Arginine __> Biomass
   L_Arginine → Biomass  (unknown compartment)

56. L_Glutamine __> Biomass
   L_Glutamine → Biomass  (unknown compartment)

57. L_Serine __> Biomass
   L_Serine → Biomass  (unknown compartment)

58. L_Methionine __> Biomass
   L_Methionine → Biomass  (unknown compartment)

59. L_Tryptophan __> Biomass
   L_Tryptophan → Biomass  (unknown compartment)

60. L_Phenylalanine __> Biomass
   L_Phenylalanine → Biomass  (unknown compartment)

61. L_Tyrosine __> Biomass
   L_Tyrosine → Biomass  (unknown compartment)

62. D_Fructose __> Biomass
   D_Fructose → Biomass  (unknown compartment)

63. L_Cysteine __> Biomass
   L_Cysteine → Biomass  (unknown compartment)

64. L_Leucine __> Biomass
   L_Leucine → Biomass  (unknown compartment)

65. D_Galactose __> Biomass
   D_Galactose → Biomass  (unknown compartment)

66. L_Histidine __> Biomass
   L_Histidine → Biomass  (unknown compartment)

67. L_Proline __> Biomass
   L_Proline → Biomass  (unknown compartment)

68. L_Asparagine __> Biomass
   L_Asparagine → Biomass  (unknown compartment)

69. D_Mannose __> Biomass
   D_Mannose → Biomass  (unknown compartment)

70. L_Valine __> Biomass
   L_Valine → Biomass  (unknown compartment)

71. L_Threonine __> Biomass
   L_Threonine → Biomass  (unknown compartment)

72. D_Glucosamine __> Biomass
   D_Glucosamine → Biomass  (unknown compartment)

73. D_Glucosamine_6_phosphate __> Biomass
   D Glucosamine 6 phosphate → Biomass  (unknown compartment)

74. L_Isoleucine __> Biomass
   L_Isoleucine → Biomass  (unknown compartment)

75. L_Cystine __> Biomass
   L_Cystine → Biomass  (unknown compartment)

76. D_4'_Phosphopantothenate __> Biomass
   D 4' Phosphopantothenate → Biomass  (unknown compartment)

77. D_Glucuronate_1_phosphate __> Biomass
   D Glucuronate 1 phosphate → Biomass  (unknown compartment)

78. H2O@A <=> H2O@B
   H2O ⇌ H2O  (cytosol)

79. ATP + H2O <=> ADP + Orthophosphate + ATP_energy
   ATP + H2O ⇌ ADP + Orthophosphate + ATP_energy  (cytosol)

80. ATP + H2O <=> ADP + Orthophosphate + ATP_energy
   ATP + H2O ⇌ ADP + Orthophosphate + ATP_energy  (microsome)

81. ATP + H2O <=> ADP + Orthophosphate + ATP_energy
   ATP + H2O ⇌ ADP + Orthophosphate + ATP_energy  (mitochondrium)

82. ATP + H2O <=> ADP + Orthophosphate + ATP_energy
   ATP + H2O ⇌ ADP + Orthophosphate + ATP_energy  (peroxysome)

83. ATP:L selenomethione S adenosyltransferase
   ATP + Selenomethionine + H2O ⇌ Orthophosphate + Diphosphate + Se_Adenosylselenomethionine  (cytosol)

84. 2 Oxoaldehyde:NAD+ 2 oxidoreductase
   2_Oxoaldehyde + NAD+ + H2O ⇌ 2 Oxo acid + NADH  (cytosol)

85. 2 oxoaldehyde:NADP+ oxidoreductase
   2_Oxoaldehyde + H2O + NADP+ ⇌ 2 Oxo acid + NADPH  (cytosol)

86. 3alpha,7alpha Dihydroxy 5beta cholestan 26 al:NAD+ oxidoreductase
   3alpha,7alpha Dihydroxy 5beta cholestan 26 al + NAD+ + H2O ⇌ NADH + H+ + 3alpha,7alpha Dihydroxy 5beta cholestanate  (mitochondrium)

87. 3alpha,7alpha Dihydroxy 5beta cholestan 26 al:NAD+ oxidoreductase
   3alpha,7alpha Dihydroxy 5beta cholestan 26 al + NAD+ + H2O ⇌ NADH + H+ + 3alpha,7alpha Dihydroxy 5beta cholestanate  (peroxysome)

88. 3alpha,7alpha Dihydroxy 5beta cholestanate:CoA ligase AMP forming
   ATP + CoA + 3alpha,7alpha Dihydroxy 5beta cholestanate ⇌ AMP + Diphosphate + 3alpha,7alpha Dihydroxy 5beta cholestanoyl CoA  (peroxysome)

89. Propanoyl CoA:acetyl CoA C acyltransferase
   Propanoyl_CoA + Chenodeoxycholoyl_CoA ⇌ CoA + 3alpha,7alpha Dihydroxy 5beta cholestanoyl CoA + H2O  (peroxysome)

90. Oxygen + 3alpha,7alpha_Dihydroxy_5beta_cholestanoyl_CoA __> 3alpha,7alpha_Dihydroxy_5beta_cholest_24_enoyl_CoA + H2O2
   Oxygen + 3alpha,7alpha Dihydroxy 5beta cholestanoyl CoA → 3alpha,7alpha Dihydroxy 5beta cholest 24 enoyl CoA + H2O2  (peroxysome)

91. Glutathione + CoA + NADP+ <=> CoA_glutathione + NADPH + H+ + H2O
   Glutathione + CoA + NADP+ ⇌ CoA_glutathione + NADPH + H+ + H2O  (cytosol)

92. Glutathione + CoA + NADP+ <=> CoA_glutathione + NADPH + H+ + H2O
   Glutathione + CoA + NADP+ ⇌ CoA_glutathione + NADPH + H+ + H2O  (mitochondrium)

93. CMP_N_acetylneuraminate + Oxygen + NADPH + H+ <=> CMP_N_glycoloylneuraminate + H2O + NADP+
   CMP N acetylneuraminate + Oxygen + NADPH + H+ ⇌ CMP N glycoloylneuraminate + H2O + NADP+  (cytosol)

94. methylamine:oxygen oxidoreductase deaminating copper containing
   Methylamine + Oxygen + H2O ⇌ H2O2 + Formaldehyde + NH3  (cytosol)

95. methanol:hydrogen peroxide oxidoreductase
   Methanol + H2O2 ⇌ 2 H2O + Formaldehyde  (cytosol)

96. Propanoyl CoA:acetyl CoA C acyltransferase
   Propanoyl_CoA + Chenodeoxycholoyl_CoA ⇌ CoA + 3alpha,7alpha Dihydroxy 5beta cholestanoyl CoA + H2O  (cytosol)

97. Reduced_acceptor + 2 H+ + 5_S__HPETE <=> 5_S__HETE + Acceptor + H2O
   Reduced_acceptor + 2 H+ + 5 S HPETE ⇌ 5 S HETE + Acceptor + H2O  (cytosol)

98. L Selenocysteine reductase
   L_Selenocysteine + Reduced_acceptor + 2 H+ ⇌ Selenide + L_Alanine + Acceptor  (cytosol)

99. 7 L_Alanine + 2 L_Cysteine + 23 L_Aspartate + 23 L_Glutamate + 9 L_Phenylalanine + 12 Glycine + L_Histidine + 8 L_Isoleucine + 13 L_Lysine + 13 L_Leucine + 12 L_Methionine + 5 L_Asparagine + 2 L_Proline + 5 L_Glutamine + 4 L_Arginine + 5 L_Serine + 7 L_Threonine + 8 L_Valine + L_Tryptophan + 3 L_Tyrosine __> troponinc
   7 L_Alanine + 2 L_Cysteine + 23 L_Aspartate + 23 L_Glutamate + 9 L_Phenylalanine + 12 Glycine + 8 L_Isoleucine + 13 L_Lysine + 13 L_Leucine + 12 L_Methionine + 5 L_Asparagine + 2 L_Proline + 5 L_Glutamine + 4 L_Arginine + 5 L_Serine + 7 L_Threonine + 8 L_Valine + 3 L_Tyrosine → No name found  (cytosol)

100. 36 L_Alanine + L_Cysteine + 20 L_Aspartate + 60 L_Glutamate + L_Phenylalanine + 3 Glycine + 2 L_Histidine + 12 L_Isoleucine + 38 L_Lysine + 34 L_Leucine + 7 L_Methionine + 7 L_Asparagine + L_Proline + 15 L_Glutamine + 14 L_Arginine + 11 L_Serine + 9 L_Threonine + 8 L_Valine + L_Tryptophan + 6 L_Tyrosine __> tropomyosin_alpha3_chain
   36 L_Alanine + L_Cysteine + 20 L_Aspartate + 60 L_Glutamate + L_Phenylalanine + 3 Glycine + 2 L_Histidine + 12 L_Isoleucine + 38 L_Lysine + 34 L_Leucine + 7 L_Methionine + 7 L_Asparagine + 15 L_Glutamine + 14 L_Arginine + 11 L_Serine + 9 L_Threonine + 8 L_Valine + 6 L_Tyrosine → No name found  (cytosol)

101. 36 L_Alanine + L_Cysteine + 24 L_Aspartate + 56 L_Glutamate + L_Phenylalanine + 3 Glycine + 2 L_Histidine + 12 L_Isoleucine + 39 L_Lysine + 33 L_Leucine + 6 L_Methionine + 5 L_Asparagine + L_Proline + 14 L_Glutamine + 14 L_Arginine + 15 L_Serine + 8 L_Threonine + 9 L_Valine + L_Tryptophan + 6 L_Tyrosine __> tropomyosin_alpha1_chain
   36 L_Alanine + L_Cysteine + 24 L_Aspartate + 56 L_Glutamate + L_Phenylalanine + 3 Glycine + 2 L_Histidine + 12 L_Isoleucine + 39 L_Lysine + 33 L_Leucine + 6 L_Methionine + 5 L_Asparagine + 14 L_Glutamine + 14 L_Arginine + 15 L_Serine + 8 L_Threonine + 9 L_Valine + 6 L_Tyrosine → No name found  (cytosol)

102. 34 L_Alanine + 2 L_Cysteine + 22 L_Aspartate + 59 L_Glutamate + L_Phenylalanine + 4 Glycine + L_Histidine + 11 L_Isoleucine + 39 L_Lysine + 29 L_Leucine + 8 L_Methionine + 7 L_Asparagine + L_Proline + 16 L_Glutamine + 14 L_Arginine + 12 L_Serine + 8 L_Threonine + 11 L_Valine + L_Tryptophan + 6 L_Tyrosine __> tropomyosin_beta_chain
   34 L_Alanine + 2 L_Cysteine + 22 L_Aspartate + 59 L_Glutamate + L_Phenylalanine + 4 Glycine + L_Histidine + 11 L_Isoleucine + 39 L_Lysine + 29 L_Leucine + 8 L_Methionine + 7 L_Asparagine + 16 L_Glutamine + 14 L_Arginine + 12 L_Serine + 8 L_Threonine + 11 L_Valine + 6 L_Tyrosine → No name found  (cytosol)

103. 29 L_Alanine + 2 L_Cysteine + 16 L_Aspartate + 51 L_Glutamate + L_Phenylalanine + 8 Glycine + 2 L_Histidine + 9 L_Isoleucine + 25 L_Lysine + 32 L_Leucine + 5 L_Methionine + 10 L_Asparagine + L_Proline + 14 L_Glutamine + 17 L_Arginine + 8 L_Serine + 8 L_Threonine + 8 L_Valine + L_Tryptophan + 3 L_Tyrosine __> tropomyosin_alpha4_chain
   29 L_Alanine + 2 L_Cysteine + 16 L_Aspartate + 51 L_Glutamate + L_Phenylalanine + 8 Glycine + 2 L_Histidine + 9 L_Isoleucine + 25 L_Lysine + 32 L_Leucine + 5 L_Methionine + 10 L_Asparagine + 14 L_Glutamine + 17 L_Arginine + 8 L_Serine + 8 L_Threonine + 8 L_Valine + 3 L_Tyrosine → No name found  (cytosol)

104. 23 L_Alanine + L_Cysteine + 17 L_Aspartate + 69 L_Glutamate + 6 L_Phenylalanine + 11 Glycine + 5 L_Histidine + 12 L_Isoleucine + 34 L_Lysine + 17 L_Leucine + 4 L_Methionine + 14 L_Asparagine + 10 L_Proline + 16 L_Glutamine + 30 L_Arginine + 8 L_Serine + 7 L_Threonine + 12 L_Valine + 3 L_Tryptophan + 3 L_Tyrosine __> troponint
   23 L_Alanine + 17 L_Aspartate + 69 L_Glutamate + 6 L_Phenylalanine + 11 Glycine + 5 L_Histidine + 12 L_Isoleucine + 34 L_Lysine + 17 L_Leucine + 4 L_Methionine + 14 L_Asparagine + 10 L_Proline + 16 L_Glutamine + 30 L_Arginine + 8 L_Serine + 7 L_Threonine + 12 L_Valine + 3 L_Tryptophan + 3 L_Tyrosine → No name found  (cytosol)

105. N Acetylmuramoyl Ala amidohydrolase
   N Acetylmuramoyl Ala + H2O ⇌ N Acetyl D muramoate + L_Alanine  (cytosol)

106. 8 L_Alanine + 5 L_Cysteine + 10 L_Glutamate + 9 L_Phenylalanine + 5 Glycine + L_Histidine + 4 L_Isoleucine + 6 L_Leucine + 3 L_Methionine + 3 L_Proline + 5 L_Glutamine + 7 L_Serine + 4 L_Threonine + 11 L_Valine + L_Tryptophan + L_Tyrosine + 420 ATP + 420 H2O + 7 L_Aspartate + 12 L_Lysine + 3 L_Asparagine __> Thioredoxin + 105 AMP + 105 Diphosphate + 315 ADP + 315 Orthophosphate
   8 L_Alanine + 5 L_Cysteine + 10 L_Glutamate + 9 L_Phenylalanine + 5 Glycine + L_Histidine + 4 L_Isoleucine + 6 L_Leucine + 3 L_Methionine + 3 L_Proline + 5 L_Glutamine + 7 L_Serine + 4 L_Threonine + 11 L_Valine + L_Tryptophan + L_Tyrosine + 420 ATP + 420 H2O + 7 L_Aspartate + 12 L_Lysine + 3 L_Asparagine → Thioredoxin + 105 AMP + 105 Diphosphate + 315 ADP + 315 Orthophosphate  (cytosol)

107. 22 L_Alanine + 6 L_Cysteine + 15 L_Glutamate + 20 L_Phenylalanine + 18 Glycine + 9 L_Histidine + 12 L_Isoleucine + 39 L_Leucine + 8 L_Methionine + 15 L_Proline + 14 L_Glutamine + 12 L_Arginine + 31 L_Serine + 25 L_Threonine + 28 L_Valine + 7 L_Tryptophan + 13 L_Tyrosine + 1400 ATP + 1400 H2O + 26 L_Aspartate + 18 L_Lysine + 12 L_Asparagine __> Glycogenin + 1050 ADP + 1050 Orthophosphate + 350 AMP + 350 Diphosphate
   22 L_Alanine + 6 L_Cysteine + 15 L_Glutamate + 20 L_Phenylalanine + 18 Glycine + 9 L_Histidine + 12 L_Isoleucine + 39 L_Leucine + 8 L_Methionine + 15 L_Proline + 14 L_Glutamine + 12 L_Arginine + 31 L_Serine + 25 L_Threonine + 28 L_Valine + 7 L_Tryptophan + 13 L_Tyrosine + 1400 ATP + 1400 H2O + 26 L_Aspartate + 18 L_Lysine + 12 L_Asparagine → Glycogenin + 1050 ADP + 1050 Orthophosphate + 350 AMP + 350 Diphosphate  (cytosol)

108. Glycogenin + 175 ATP + 175 H2O __> 6 L_Cysteine + 18 Glycine + 9 L_Histidine + 12 L_Arginine + 22 L_Alanine + 15 L_Glutamate + 20 L_Phenylalanine + 12 L_Isoleucine + 39 L_Leucine + 8 L_Methionine + 15 L_Proline + 14 L_Glutamine + 31 L_Serine + 25 L_Threonine + 28 L_Valine + 7 L_Tryptophan + 13 L_Tyrosine + 175 ADP + 175 Orthophosphate + 12 L_Asparagine + 26 L_Aspartate + 18 L_Lysine
   Glycogenin + 175 ATP + 175 H2O → 6 L_Cysteine + 18 Glycine + 9 L_Histidine + 12 L_Arginine + 22 L_Alanine + 15 L_Glutamate + 20 L_Phenylalanine + 12 L_Isoleucine + 39 L_Leucine + 8 L_Methionine + 15 L_Proline + 14 L_Glutamine + 31 L_Serine + 25 L_Threonine + 28 L_Valine + 7 L_Tryptophan + 13 L_Tyrosine + 175 ADP + 175 Orthophosphate + 12 L_Asparagine + 26 L_Aspartate + 18 L_Lysine  (cytosol)

109. 10 Formyltetrahydrofolate:L glutamate ligase ADP forming
   L_Glutamate + ATP + 10_Formyltetrahydrofolate ⇌ Orthophosphate + ADP + 10 Formyltetrahydrofolyl L glutamate  (cytosol)

110. _R__3_Amino_2_methylpropanoate + 2_Oxoglutarate <=> 2_Methyl_3_oxopropanoate + L_Glutamate
   R 3 Amino 2 methylpropanoate + 2_Oxoglutarate ⇌ 2 Methyl 3 oxopropanoate + L_Glutamate  (cytosol)

111. 6 L_Glutamate + Tetrahydrofolate + 6 ATP + 6 H2O <=> 6 Orthophosphate + 6 ADP + THF_hexaglutamate
   6 L_Glutamate + Tetrahydrofolate + 6 ATP + 6 H2O ⇌ 6 Orthophosphate + 6 ADP + THF_hexaglutamate  (cytosol)

112. 6 L_Glutamate + 6 ATP + 10_Formyltetrahydrofolate <=> 6 Orthophosphate + 6 ADP + 10_Formyltetrahydrofolylhexaglutamate
   6 L_Glutamate + 6 ATP + 10_Formyltetrahydrofolate ⇌ 6 Orthophosphate + 6 ADP + 10_Formyltetrahydrofolylhexaglutamate  (cytosol)

113. 11 L_Alanine + 3 L_Cysteine + 6 L_Glutamate + 6 L_Phenylalanine + 10 Glycine + 3 L_Histidine + 9 L_Isoleucine + 15 L_Leucine + 4 L_Methionine + 12 L_Proline + 10 L_Glutamine + 9 L_Arginine + 8 L_Serine + 12 L_Threonine + 17 L_Valine + 2 L_Tryptophan + 2 L_Tyrosine + 664 ATP + 664 H2O + 12 L_Aspartate + 11 L_Lysine + 4 L_Asparagine __> Thioredoxin + 166 AMP + 166 Diphosphate + 498 ADP + 498 Orthophosphate
   11 L_Alanine + 3 L_Cysteine + 6 L_Glutamate + 6 L_Phenylalanine + 10 Glycine + 3 L_Histidine + 9 L_Isoleucine + 15 L_Leucine + 4 L_Methionine + 12 L_Proline + 10 L_Glutamine + 9 L_Arginine + 8 L_Serine + 12 L_Threonine + 17 L_Valine + 2 L_Tryptophan + 2 L_Tyrosine + 664 ATP + 664 H2O + 12 L_Aspartate + 11 L_Lysine + 4 L_Asparagine → Thioredoxin + 166 AMP + 166 Diphosphate + 498 ADP + 498 Orthophosphate  (cytosol)

114. 29 L_Alanine + 6 L_Cysteine + 22 L_Aspartate + 28 L_Glutamate + 12 L_Phenylalanine + 28 Glycine + 9 L_Histidine + 30 L_Isoleucine + 19 L_Lysine + 27 L_Leucine + 16 L_Methionine + 12 L_Asparagine + 19 L_Proline + 11 L_Glutamine + 18 L_Arginine + 24 L_Serine + 26 L_Threonine + 21 L_Valine + 4 L_Tryptophan + 16 L_Tyrosine __> alpha_actin
   29 L_Alanine + 6 L_Cysteine + 22 L_Aspartate + 28 L_Glutamate + 12 L_Phenylalanine + 28 Glycine + 9 L_Histidine + 30 L_Isoleucine + 19 L_Lysine + 27 L_Leucine + 16 L_Methionine + 12 L_Asparagine + 19 L_Proline + 11 L_Glutamine + 18 L_Arginine + 24 L_Serine + 26 L_Threonine + 21 L_Valine + 4 L_Tryptophan + 16 L_Tyrosine → No name found  (cytosol)

115. 27 L_Alanine + 7 L_Cysteine + 22 L_Aspartate + 21 L_Glutamate + 14 L_Phenylalanine + 23 Glycine + 15 L_Histidine + 11 L_Isoleucine + 6 L_Lysine + 57 L_Leucine + 8 L_Methionine + 7 L_Asparagine + 38 L_Proline + 14 L_Glutamine + 29 L_Arginine + 17 L_Serine + 29 L_Threonine + 27 L_Valine + 4 L_Tryptophan + 11 L_Tyrosine __> alpha_sarcoglycan
   27 L_Alanine + 7 L_Cysteine + 22 L_Aspartate + 21 L_Glutamate + 14 L_Phenylalanine + 23 Glycine + 15 L_Histidine + 11 L_Isoleucine + 6 L_Lysine + 57 L_Leucine + 8 L_Methionine + 7 L_Asparagine + 38 L_Proline + 14 L_Glutamine + 29 L_Arginine + 17 L_Serine + 29 L_Threonine + 27 L_Valine + 4 L_Tryptophan + 11 L_Tyrosine → No name found  (cytosol)

116. 156 L_Alanine + 19 L_Cysteine + 103 L_Aspartate + 258 L_Glutamate + 61 L_Phenylalanine + 64 Glycine + 39 L_Histidine + 85 L_Isoleucine + 207 L_Lysine + 220 L_Leucine + 36 L_Methionine + 74 L_Asparagine + 30 L_Proline + 125 L_Glutamine + 108 L_Arginine + 108 L_Serine + 105 L_Threonine + 91 L_Valine + 9 L_Tryptophan + 42 L_Tyrosine __> myosin3
   156 L_Alanine + 19 L_Cysteine + 103 L_Aspartate + 258 L_Glutamate + 61 L_Phenylalanine + 64 Glycine + 39 L_Histidine + 85 L_Isoleucine + 207 L_Lysine + 220 L_Leucine + 36 L_Methionine + 74 L_Asparagine + 30 L_Proline + 125 L_Glutamine + 108 L_Arginine + 108 L_Serine + 105 L_Threonine + 91 L_Valine + 9 L_Tryptophan + 42 L_Tyrosine → No name found  (cytosol)

117. 168 L_Alanine + 14 Cysteine + 103 L_Aspartate + 259 DL_Glutamate + 56 L_Phenylalanine + 73 Glycine + 36 L_Histidine + 86 L_Isoleucine + 206 L_Lysine + 207 L_Leucine + 54 L_Methionine + 95 L_Asparagine + 29 L_Proline + 126 L_Glutamine + 109 L_Arginine + 96 L_Serine + 82 L_Threonine + 86 L_Valine + 10 L_Tryptophan + 43 L_Tyrosine __> myosin6
   168 L_Alanine + 14 L_Cysteine + 103 L_Aspartate + 259 L_Glutamate + 56 L_Phenylalanine + 73 Glycine + 36 L_Histidine + 86 L_Isoleucine + 206 L_Lysine + 207 L_Leucine + 54 L_Methionine + 95 L_Asparagine + 29 L_Proline + 126 L_Glutamine + 109 L_Arginine + 96 L_Serine + 82 L_Threonine + 86 L_Valine + 10 L_Tryptophan + 43 L_Tyrosine → No name found  (cytosol)

118. 170 L_Alanine + 14 L_Cysteine + 106 L_Aspartate + 253 L_Glutamate + 58 L_Phenylalanine + 72 Glycine + 34 L_Histidine + 87 L_Isoleucine + 202 L_Lysine + 92 L_Asparagine + 124 L_Glutamine + 113 L_Arginine + 96 L_Serine + 85 L_Threonine + 83 L_Valine + 10 L_Tryptophan + 38 L_Tyrosine __> myosin7
   170 L_Alanine + 14 L_Cysteine + 106 L_Aspartate + 253 L_Glutamate + 58 L_Phenylalanine + 72 Glycine + 34 L_Histidine + 87 L_Isoleucine + 202 L_Lysine + 92 L_Asparagine + 124 L_Glutamine + 113 L_Arginine + 96 L_Serine + 85 L_Threonine + 83 L_Valine + 10 L_Tryptophan + 38 L_Tyrosine → No name found  (cytosol)

119. 212 L_Alanine + 20 L_Cysteine + 94 L_Aspartate + 257 L_Glutamate + 47 L_Phenylalanine + 89 Glycine + 36 L_Histidine + 50 L_Isoleucine + 160 L_Lysine + 243 L_Leucine + 40 L_Methionine + 60 L_Asparagine + 36 L_Proline + 133 L_Glutamine + 151 L_Arginine + 87 L_Serine + 83 L_Threonine + 94 L_Valine + 11 L_Tryptophan + 38 L_Tyrosine __> myosin7B
   212 L_Alanine + 20 L_Cysteine + 94 L_Aspartate + 257 L_Glutamate + 47 L_Phenylalanine + 89 Glycine + 36 L_Histidine + 50 L_Isoleucine + 160 L_Lysine + 243 L_Leucine + 40 L_Methionine + 60 L_Asparagine + 36 L_Proline + 133 L_Glutamine + 151 L_Arginine + 87 L_Serine + 83 L_Threonine + 94 L_Valine + 11 L_Tryptophan + 38 L_Tyrosine → No name found  (cytosol)

120. 2239 L_Alanine + 514 L_Cysteine + 1732 L_Aspartate + 3358 L_Glutamate + 901 L_Phenylalanine + 2081 Glycine + 466 L_Histidine + 2033 L_Isoleucine + 3038 L_Lysine + 2130 L_Leucine + 423 L_Methionine + 1105 L_Asparagine + 2709 L_Proline + 971 L_Glutamine + 1666 L_Arginine + 2489 L_Serine + 2621 L_Threonine + 3265 L_Valine + 469 L_Tryptophan + 1003 L_Tyrosine __> titin
   2239 L_Alanine + 514 L_Cysteine + 1732 L_Aspartate + 3358 L_Glutamate + 901 L_Phenylalanine + 2081 Glycine + 466 L_Histidine + 2033 L_Isoleucine + 3038 L_Lysine + 2130 L_Leucine + 423 L_Methionine + 1105 L_Asparagine + 2709 L_Proline + 971 L_Glutamine + 1666 L_Arginine + 2489 L_Serine + 2621 L_Threonine + 3265 L_Valine + 469 L_Tryptophan + 1003 L_Tyrosine → No name found  (cytosol)

121. Chenodeoxycholoyl_CoA + Glycine <=> CoA + Glycochenodeoxycholate
   Chenodeoxycholoyl_CoA + Glycine ⇌ CoA + Glycochenodeoxycholate  (cytosol)

122. Protein_lysine <=> L_Lysine
   Protein_lysine ⇌ L_Lysine  (cytosol)

123. Glycogenin_G7 + 7 Orthophosphate <=> Glycogenin + 7 D_Glucose_1_phosphate
   Glycogenin_G7 + 7 Orthophosphate ⇌ Glycogenin + 7 D Glucose 1 phosphate  (cytosol)

124. Glycogenin_G4G7 + 3 Orthophosphate <=> 3 D_Glucose_1_phosphate + Glycogenin_G4G4
   Glycogenin_G4G7 + 3 Orthophosphate ⇌ 3 D Glucose 1 phosphate + Glycogenin_G4G4  (cytosol)

125. Glycogenin_G4G4 <=> Glycogenin_G7G1
   Glycogenin_G4G4 ⇌ Glycogenin_G7G1  (cytosol)

126. H2O + Glycogenin_G7G1 <=> Glycogenin_G7 + D_Glucose
   H2O + Glycogenin_G7G1 ⇌ Glycogenin_G7 + D_Glucose  (cytosol)

127. D_Glucose + ATP __> D_Glucose_6_phosphate + ADP
   D_Glucose + ATP → D Glucose 6 phosphate + ADP  (cytosol)

128. D glucose 6 phosphate aldose ketose isomerase
   D Glucose 6 phosphate ⇌ D Fructose 6 phosphate  (cytosol)

129. ATP + D_Fructose_6_phosphate __> ADP + beta_D_Fructose_2,6_bisphosphate
   ATP + D Fructose 6 phosphate → ADP + beta D Fructose 2,6 bisphosphate  (cytosol)

130. beta D fructose 2,6 bisphosphate 2 phosphohydrolase
   beta D Fructose 2,6 bisphosphate + H2O → D Fructose 6 phosphate + Orthophosphate  (cytosol)

131. UTP:D fructose 6 phosphate 1 phosphotransferase
   UTP + D Fructose 6 phosphate → UDP + D Fructose 1,6 bisphosphate  (cytosol)

132. D mannose 6 phosphate aldose ketose isomerase
   D Mannose 6 phosphate ⇌ D Fructose 6 phosphate  (cytosol)

133. Inositol_1_phosphate <=> D_Glucose_6_phosphate
   Inositol 1 phosphate ⇌ D Glucose 6 phosphate  (cytosol)

134. D_Glucose + ITP __> D_Glucose_6_phosphate + IDP
   D_Glucose + ITP → D Glucose 6 phosphate + IDP  (cytosol)

135. D_Glucose + dATP __> D_Glucose_6_phosphate + dADP
   D_Glucose + dATP → D Glucose 6 phosphate + dADP  (cytosol)

136. Glycogenin + 8 UDP_glucose __> 8 UDP + Glycogenin_G8
   Glycogenin + 8 UDP_glucose → 8 UDP + Glycogenin_G8  (cytosol)

137. 3 UDP_glucose + Glycogenin_G8 __> Glycogenin_G11 + 3 UDP
   3 UDP_glucose + Glycogenin_G8 → Glycogenin_G11 + 3 UDP  (cytosol)

138. Glycogenin_G11 <=> Glycogenin_G4G7
   Glycogenin_G11 ⇌ Glycogenin_G4G7  (cytosol)

139. Reduced_acceptor + 2 H+ + 5_S__HPETE <=> 5_S__HETE + Acceptor + H2O
   Reduced_acceptor + 2 H+ + 5 S HPETE ⇌ 5 S HETE + Acceptor + H2O  (lysosome)

140. N Acylneuraminate 9 phosphate pyruvate lyase pyruvate phosphorylating
   N Acylneuraminate 9 phosphate + Orthophosphate ⇌ N Acyl D mannosamine 6 phosphate + Phosphoenolpyruvate + H2O  (cytosol)

141. N_Acylneuraminate_9P_pool + Orthophosphate <=> Phosphoenolpyruvate + N_Acyl_D_mannosamine_6P_pool + H2O
   N Acylneuraminate 9P pool + Orthophosphate ⇌ Phosphoenolpyruvate + N Acyl D mannosamine 6P pool + H2O  (cytosol)

142. gamma_Linolenoyl_ACP + Malonyl_[acyl_carrier_protein] + 2 NADPH + 2 H+ <=> Dihomo_gamma_linolenoyl_ACP + Acyl_carrier_protein + H2O + 2 NADP+
   gamma Linolenoyl ACP + Malonyl [acyl carrier protein] + 2 NADPH + 2 H+ ⇌ Dihomo gamma linolenoyl ACP + Acyl carrier protein + H2O + 2 NADP+  (cytosol)

143. H2O + Dihomo_gamma_linolenoyl_ACP <=> Octadecanoic_acid + _8Z,11Z,14Z__Icosatrienoic_acid
   H2O + Dihomo gamma linolenoyl ACP ⇌ Octadecanoic_acid + 8Z,11Z,14Z Icosatrienoic acid  (cytosol)

144. Octadecanoic_acid + ATP + CoA __> Stearoyl_CoA + AMP + Diphosphate
   Octadecanoic_acid + ATP + CoA → Stearoyl_CoA + AMP + Diphosphate  (cytosol)

145. Stearoyl_CoA + sn_Glycerol_3_phosphate __> CoA + 1_Acylglycerol_3P_stea
   Stearoyl_CoA + sn Glycerol 3 phosphate → CoA + 1 Acylglycerol 3P stea  (cytosol)

146. 267 1_Acylglycerol_3P_palmn + 1206 1_Acylglycerol_3P_ol + 3275 1_Acylglycerol_3P_lin + 5 1_Acylglycerol_3P_ala + 5 1_Acylglycerol_3P_gla + 563 1_Acylglycerol_3P_arach + 4130 1_Acylglycerol_3P_palm + 549 1_Acylglycerol_3P_stea <=> 10000 1_Acylglycerol_3P_pool
   267 1 Acylglycerol 3P palmn + 1206 1 Acylglycerol 3P ol + 3275 1 Acylglycerol 3P lin + 5 1 Acylglycerol 3P ala + 5 1 Acylglycerol 3P gla + 563 1 Acylglycerol 3P arach + 4130 1 Acylglycerol 3P palm + 549 1 Acylglycerol 3P stea ⇌ 10000 1 Acylglycerol 3P pool  (cytosol)

147. CoA + Phosphatidate_pool <=> Fatty_acyl_CoA_pool + 1_Acylglycerol_3P_pool
   CoA + Phosphatidate_pool ⇌ Fatty acyl CoA pool + 1 Acylglycerol 3P pool  (cytosol)

148. 2720 Palmitoyl_CoA + 1180 Stearoyl_CoA + 2660 Oleoyl_CoA + 544 Arachidonyl_CoA + 1600 Linoleoyl_CoA <=> 8704 Fatty_acyl_CoA_pool
   2720 Palmitoyl_CoA + 1180 Stearoyl_CoA + 2660 Oleoyl_CoA + 544 Arachidonyl_CoA + 1600 Linoleoyl_CoA ⇌ 8704 Fatty acyl CoA pool  (cytosol)

149. 268 1_Acylglycerol_3P_palmn + 1209 1_Acylglycerol_3P_ol + 3283 1_Acylglycerol_3P_lin + 564 1_Acylglycerol_3P_arach + 4140 1_Acylglycerol_3P_palm + 550 1_Acylglycerol_3P_stea <=> 10014 1_Acylglycerol_3P_Bile_PC_pool
   268 1 Acylglycerol 3P palmn + 1209 1 Acylglycerol 3P ol + 3283 1 Acylglycerol 3P lin + 564 1 Acylglycerol 3P arach + 4140 1 Acylglycerol 3P palm + 550 1 Acylglycerol 3P stea ⇌ 10014 1 Acylglycerol 3P Bile PC pool  (cytosol)

150. Phosphatidate_Bile_PC_pool + CoA <=> Acyl_CoA_Bile_PC_pool + 1_Acylglycerol_3P_Bile_PC_pool
   Phosphatidate Bile PC pool + CoA ⇌ Acyl CoA Bile PC pool + 1 Acylglycerol 3P Bile PC pool  (cytosol)

151. 4140 Palmitoyl_CoA + 268 trans_Hexadec_2_enoyl_CoA + 550 Stearoyl_CoA + 1209 Oleoyl_CoA + 564 Arachidonyl_CoA + 3283 Linoleoyl_CoA <=> 10014 Acyl_CoA_Bile_PC_pool
   4140 Palmitoyl_CoA + 268 trans Hexadec 2 enoyl CoA + 550 Stearoyl_CoA + 1209 Oleoyl_CoA + 564 Arachidonyl_CoA + 3283 Linoleoyl_CoA ⇌ 10014 Acyl CoA Bile PC pool  (cytosol)

152. 1170 1_Acylglycerol_3P_ol + 2350 1_Acylglycerol_3P_lin + 726 1_Acylglycerol_3P_arach + 3010 1_Acylglycerol_3P_palm + 1300 1_Acylglycerol_3P_stea <=> 8556 1_Acylglycerol_3P_VLDL_PC_pool
   1170 1 Acylglycerol 3P ol + 2350 1 Acylglycerol 3P lin + 726 1 Acylglycerol 3P arach + 3010 1 Acylglycerol 3P palm + 1300 1 Acylglycerol 3P stea ⇌ 8556 1 Acylglycerol 3P VLDL PC pool  (cytosol)

153. 1220 1_Acylglycerol_3P_ol + 741 1_Acylglycerol_3P_lin + 24 1_Acylglycerol_3P_arach + 6440 1_Acylglycerol_3P_palm + 823 1_Acylglycerol_3P_stea <=> 9248 1_Acylglycerol_3P_VLDL_TG1_pool
   1220 1 Acylglycerol 3P ol + 741 1 Acylglycerol 3P lin + 24 1 Acylglycerol 3P arach + 6440 1 Acylglycerol 3P palm + 823 1 Acylglycerol 3P stea ⇌ 9248 1 Acylglycerol 3P VLDL TG1 pool  (cytosol)

154. 628 1_Acylglycerol_3P_ol + 1330 1_Acylglycerol_3P_lin + 2220 1_Acylglycerol_3P_arach + 1260 1_Acylglycerol_3P_palm + 2010 1_Acylglycerol_3P_stea <=> 7448 1_Acylglycerol_3P_VLDL_PE_pool
   628 1 Acylglycerol 3P ol + 1330 1 Acylglycerol 3P lin + 2220 1 Acylglycerol 3P arach + 1260 1 Acylglycerol 3P palm + 2010 1 Acylglycerol 3P stea ⇌ 7448 1 Acylglycerol 3P VLDL PE pool  (cytosol)

155. 1360 1_Acylglycerol_3P_ol + 694 1_Acylglycerol_3P_lin + 2170 1_Acylglycerol_3P_arach + 694 1_Acylglycerol_3P_palm + 3640 1_Acylglycerol_3P_stea <=> 8558 1_Acylglycerol_3P_VLDL_PI_pool
   1360 1 Acylglycerol 3P ol + 694 1 Acylglycerol 3P lin + 2170 1 Acylglycerol 3P arach + 694 1 Acylglycerol 3P palm + 3640 1 Acylglycerol 3P stea ⇌ 8558 1 Acylglycerol 3P VLDL PI pool  (cytosol)

156. 656 1_Acylglycerol_3P_ol + 270 1_Acylglycerol_3P_lin + 147 1_Acylglycerol_3P_arach + 6260 1_Acylglycerol_3P_palm + 1490 1_Acylglycerol_3P_stea <=> 8823 1_Acylglycerol_3P_VLDL_SM_pool
   656 1 Acylglycerol 3P ol + 270 1 Acylglycerol 3P lin + 147 1 Acylglycerol 3P arach + 6260 1 Acylglycerol 3P palm + 1490 1 Acylglycerol 3P stea ⇌ 8823 1 Acylglycerol 3P VLDL SM pool  (cytosol)

157. 332 1_Acylglycerol_3P_ol + 181 1_Acylglycerol_3P_lin + 2050 1_Acylglycerol_3P_arach + 345 1_Acylglycerol_3P_palm + 4820 1_Acylglycerol_3P_stea <=> 7728 1_Acylglycerol_3P_VLDL_PS_pool
   332 1 Acylglycerol 3P ol + 181 1 Acylglycerol 3P lin + 2050 1 Acylglycerol 3P arach + 345 1 Acylglycerol 3P palm + 4820 1 Acylglycerol 3P stea ⇌ 7728 1 Acylglycerol 3P VLDL PS pool  (cytosol)

158. Stearoyl_CoA + L_Carnitine <=> CoA + L_Stearoylcarnitine
   Stearoyl_CoA + L_Carnitine ⇌ CoA + L_Stearoylcarnitine  (cytosol)

159. 3010 Palmitoyl_CoA + 1300 Stearoyl_CoA + 1170 Oleoyl_CoA + 726 Arachidonyl_CoA + 2350 Linoleoyl_CoA <=> 8556 Acyl_CoA_VLDL_PC_pool
   3010 Palmitoyl_CoA + 1300 Stearoyl_CoA + 1170 Oleoyl_CoA + 726 Arachidonyl_CoA + 2350 Linoleoyl_CoA ⇌ 8556 Acyl CoA VLDL PC pool  (cytosol)

160. 1200 Palmitoyl_CoA + 384 Stearoyl_CoA + 4260 Oleoyl_CoA + 521 Arachidonyl_CoA + 2810 Linoleoyl_CoA <=> 9175 Acyl_CoA_VLDL_TG2_pool
   1200 Palmitoyl_CoA + 384 Stearoyl_CoA + 4260 Oleoyl_CoA + 521 Arachidonyl_CoA + 2810 Linoleoyl_CoA ⇌ 9175 Acyl CoA VLDL TG2 pool  (cytosol)

161. 1260 Palmitoyl_CoA + 2010 Stearoyl_CoA + 628 Oleoyl_CoA + 2220 Arachidonyl_CoA + 1330 Linoleoyl_CoA <=> 7448 Acyl_CoA_VLDL_PE_pool
   1260 Palmitoyl_CoA + 2010 Stearoyl_CoA + 628 Oleoyl_CoA + 2220 Arachidonyl_CoA + 1330 Linoleoyl_CoA ⇌ 7448 Acyl CoA VLDL PE pool  (cytosol)

162. 694 Palmitoyl_CoA + 3640 Stearoyl_CoA + 1360 Oleoyl_CoA + 2170 Arachidonyl_CoA + 694 Linoleoyl_CoA <=> 8558 Acyl_CoA_VLDL_PI_pool
   694 Palmitoyl_CoA + 3640 Stearoyl_CoA + 1360 Oleoyl_CoA + 2170 Arachidonyl_CoA + 694 Linoleoyl_CoA ⇌ 8558 Acyl CoA VLDL PI pool  (cytosol)

163. 43 Palmitoyl_CoA + 47 trans_Hexadec_2_enoyl_CoA + 19 Stearoyl_CoA + 138 Oleoyl_CoA + 738 Linoleoyl_CoA <=> 985 Acyl_CoA_CL_pool
   43 Palmitoyl_CoA + 47 trans Hexadec 2 enoyl CoA + 19 Stearoyl_CoA + 138 Oleoyl_CoA + 738 Linoleoyl_CoA ⇌ 985 Acyl CoA CL pool  (cytosol)

164. Phosphatidate_CL_pool + CoA <=> Acyl_CoA_CL_pool + 1_Acylglycerol_3P_CL_pool
   Phosphatidate CL pool + CoA ⇌ Acyl CoA CL pool + 1 Acylglycerol 3P CL pool  (cytosol)

165. 6260 Palmitoyl_CoA + 1490 Stearoyl_CoA + 656 Oleoyl_CoA + 147 Arachidonyl_CoA + 270 Linoleoyl_CoA <=> 8823 Acyl_CoA_VLDL_SM_pool
   6260 Palmitoyl_CoA + 1490 Stearoyl_CoA + 656 Oleoyl_CoA + 147 Arachidonyl_CoA + 270 Linoleoyl_CoA ⇌ 8823 Acyl CoA VLDL SM pool  (cytosol)

166. Sphingosine + Acyl_CoA_VLDL_SM_pool <=> CoA + Ceramide_pool
   Sphingosine + Acyl CoA VLDL SM pool ⇌ CoA + Ceramide_pool  (cytosol)

167. SM_pool + H2O <=> Ceramide_pool + Choline_phosphate
   SM_pool + H2O ⇌ Ceramide_pool + Choline_phosphate  (cytosol)

168. ATP + Ceramide_pool __> ADP + Ceramide_1P_pool
   ATP + Ceramide_pool → ADP + Ceramide 1P pool  (cytosol)

169. Ceramide_1P_pool + H2O __> Orthophosphate + Ceramide_pool
   Ceramide 1P pool + H2O → Orthophosphate + Ceramide_pool  (cytosol)

170. Dihydroceramide_pool + Oxygen + NADPH + H+ <=> 2 H2O + Ceramide_pool + NADP+
   Dihydroceramide_pool + Oxygen + NADPH + H+ ⇌ 2 H2O + Ceramide_pool + NADP+  (cytosol)

171. UDP_glucose + Ceramide_pool <=> UDP + Glucosylceramide_pool
   UDP_glucose + Ceramide_pool ⇌ UDP + Glucosylceramide_pool  (cytosol)

172. H2O + Glucosylceramide_pool __> D_Glucose + Ceramide_pool
   H2O + Glucosylceramide_pool → D_Glucose + Ceramide_pool  (cytosol)

173. Sphinganine + Acyl_CoA_VLDL_SM_pool <=> Dihydroceramide_pool + CoA
   Sphinganine + Acyl CoA VLDL SM pool ⇌ Dihydroceramide_pool + CoA  (cytosol)

174. Dihydroceramide_pool + H2O <=> Sphinganine + Fatty_acid_VLDL_SM_pool
   Dihydroceramide_pool + H2O ⇌ Sphinganine + Fatty acid VLDL SM pool  (cytosol)

175. 6260 Hexadecanoic_acid + 1490 Octadecanoic_acid + 270 Linoleate + 147 _5Z,8Z,11Z,14Z__Icosatetraenoic_acid + 656 _9Z__Octadecenoic_acid <=> 8823 Fatty_acid_VLDL_SM_pool
   6260 Hexadecanoic_acid + 1490 Octadecanoic_acid + 270 Linoleate + 147 5Z,8Z,11Z,14Z Icosatetraenoic acid + 656 9Z Octadecenoic acid ⇌ 8823 Fatty acid VLDL SM pool  (cytosol)

176. 345 Palmitoyl_CoA + 4820 Stearoyl_CoA + 332 Oleoyl_CoA + 2050 Arachidonyl_CoA + 181 Linoleoyl_CoA <=> 7728 Acyl_CoA_VLDL_PS_pool
   345 Palmitoyl_CoA + 4820 Stearoyl_CoA + 332 Oleoyl_CoA + 2050 Arachidonyl_CoA + 181 Linoleoyl_CoA ⇌ 7728 Acyl CoA VLDL PS pool  (cytosol)

177. 849 Palmitoyl_CoA + 584 Stearoyl_CoA + 4570 Oleoyl_CoA + 264 Arachidonyl_CoA + 2780 Linoleoyl_CoA <=> 9047 Acyl_CoA_VLDL_TG3_pool
   849 Palmitoyl_CoA + 584 Stearoyl_CoA + 4570 Oleoyl_CoA + 264 Arachidonyl_CoA + 2780 Linoleoyl_CoA ⇌ 9047 Acyl CoA VLDL TG3 pool  (cytosol)

178. 4140 Hexadecanoic_acid + 268 _9Z__Hexadecenoic_acid + 550 Octadecanoic_acid + 3283 Linoleate + 564 _5Z,8Z,11Z,14Z__Icosatetraenoic_acid + 1209 _9Z__Octadecenoic_acid <=> 10014 Fatty_acid_Bile_PC_pool
   4140 Hexadecanoic_acid + 268 9Z Hexadecenoic acid + 550 Octadecanoic_acid + 3283 Linoleate + 564 5Z,8Z,11Z,14Z Icosatetraenoic acid + 1209 9Z Octadecenoic acid ⇌ 10014 Fatty acid Bile PC pool  (cytosol)

179. 3010 Hexadecanoic_acid + 1300 Octadecanoic_acid + 2350 Linoleate + 726 _5Z,8Z,11Z,14Z__Icosatetraenoic_acid + 1170 _9Z__Octadecenoic_acid <=> 8556 Fatty_acid_VLDL_PC_pool
   3010 Hexadecanoic_acid + 1300 Octadecanoic_acid + 2350 Linoleate + 726 5Z,8Z,11Z,14Z Icosatetraenoic acid + 1170 9Z Octadecenoic acid ⇌ 8556 Fatty acid VLDL PC pool  (cytosol)

180. PC_VLDL_pool + H2O <=> 2_Lysolecithin_pool + Fatty_acid_VLDL_PC_pool
   PC VLDL pool + H2O ⇌ 2 Lysolecithin pool + Fatty acid VLDL PC pool  (cytosol)

181. 2720 Hexadecanoic_acid + 1180 Octadecanoic_acid + 1600 Linoleate + 544 _5Z,8Z,11Z,14Z__Icosatetraenoic_acid + 2660 _9Z__Octadecenoic_acid <=> 8704 Fatty_acid_pool
   2720 Hexadecanoic_acid + 1180 Octadecanoic_acid + 1600 Linoleate + 544 5Z,8Z,11Z,14Z Icosatetraenoic acid + 2660 9Z Octadecenoic acid ⇌ 8704 Fatty acid pool  (cytosol)

182. 1200 Hexadecanoic_acid + 384 Octadecanoic_acid + 2810 Linoleate + 521 _5Z,8Z,11Z,14Z__Icosatetraenoic_acid + 4260 _9Z__Octadecenoic_acid <=> 9175 Fatty_acid_VLDL_TG2_pool
   1200 Hexadecanoic_acid + 384 Octadecanoic_acid + 2810 Linoleate + 521 5Z,8Z,11Z,14Z Icosatetraenoic acid + 4260 9Z Octadecenoic acid ⇌ 9175 Fatty acid VLDL TG2 pool  (cytosol)

183. 6440 Hexadecanoic_acid + 823 Octadecanoic_acid + 741 Linoleate + 24 _5Z,8Z,11Z,14Z__Icosatetraenoic_acid + 1220 _9Z__Octadecenoic_acid <=> 9248 Fatty_acid_VLDL_TG1_pool
   6440 Hexadecanoic_acid + 823 Octadecanoic_acid + 741 Linoleate + 24 5Z,8Z,11Z,14Z Icosatetraenoic acid + 1220 9Z Octadecenoic acid ⇌ 9248 Fatty acid VLDL TG1 pool  (cytosol)

184. 1260 Hexadecanoic_acid + 2010 Octadecanoic_acid + 1330 Linoleate + 2220 _5Z,8Z,11Z,14Z__Icosatetraenoic_acid + 628 _9Z__Octadecenoic_acid <=> 7448 Fatty_acid_VLDL_PE_pool
   1260 Hexadecanoic_acid + 2010 Octadecanoic_acid + 1330 Linoleate + 2220 5Z,8Z,11Z,14Z Icosatetraenoic acid + 628 9Z Octadecenoic acid ⇌ 7448 Fatty acid VLDL PE pool  (cytosol)

185. 694 Hexadecanoic_acid + 3640 Octadecanoic_acid + 694 Linoleate + 2170 _5Z,8Z,11Z,14Z__Icosatetraenoic_acid + 1360 _9Z__Octadecenoic_acid <=> 8558 Fatty_acid_VLDL_PI_pool
   694 Hexadecanoic_acid + 3640 Octadecanoic_acid + 694 Linoleate + 2170 5Z,8Z,11Z,14Z Icosatetraenoic acid + 1360 9Z Octadecenoic acid ⇌ 8558 Fatty acid VLDL PI pool  (cytosol)